One subsystem of AGORA2 Staphylococcus aureus M0375, a genome-scale metabolic model of Staphylococcus aureus M0375, version 2.01: 7 reactions and 9 genes.

- Formate + NAD+ => CO2 + NADH in the cytosol. Formate Dehydrogenase (EC 1.2.1.2), encoded by UI5_RS04845 or UI5_RS07630 or UI5_RS04705. Rhea 15988; KEGG R00519; MetaNetX MNXR99475.
- CO2 + glycolaldehyde => H+ + 3-hydroxypyruvate in the cytosol. Glycoaldehyde:CO2 ligase (EC 4.1.1.40), no gene assigned. MetaNetX MNXR3013.
- Oxidized ferredoxin + 2 L-glutamate <=> 2-Oxoglutarate + Reduced ferredoxin + L-glutamine in the cytosol. glu-L[c]:ferredoxin oxidoreductase (transaminating) (EC 1.4.7.1), encoded by UI5_RS05585. MetaNetX MNXR35431.
- glyoxylate + H2O + NAD+ => 2 H+ + NADH + oxalate(2-) in the cytosol. Glyoxylate Oxidase, encoded by UI5_RS09945 or UI5_RS17715. MetaNetX MNXR100304.
- glyoxylate + H+ + NADH => glycolate + NAD+ in the cytosol. Glycolate dehydrogenase (NAD) (EC 1.1.1.26), encoded by (UI5_RS04820 or UI5_RS12360) and (UI5_RS12360 or UI5_RS04820). MetaNetX MNXR2759.
- glyoxylate + H+ + NADPH => glycolate + NADP+ in the cytosol. Glycolate Dehydrogenase (NADP) (EC 1.1.1.79), encoded by (UI5_RS12360 or UI5_RS04820) and (UI5_RS12360 or UI5_RS04820). Rhea 10995; KEGG R00465; MetaNetX MNXR100332.
- 2-phosphonatoglycolate(3-) + H2O => glycolate + phosphate in the cytosol. Phosphoglycolate Phosphatase (EC 3.1.3.18), encoded by UI5_RS04900. MetaNetX MNXR4193.

Subsystem: Glyoxylate and dicarboxylate metabolism